One subsystem of gapseq_com (YunliEricHsieh/IMIC), a genome-scale metabolic model of an organism or community that the file does not name: 5 reactions and 6 genes.
The model file names no subsystems; reactions are grouped by the subsystem or pathway that their identifiers have in BiGG, VMH, KEGG or MetaCyc, so a group may be only a fragment of its pathway.

reaction | equation | compartment | EC | gene rule | PMID
Isocitrate:NAD+ oxidoreductase (decarboxylating) | NAD-c0 + Isocitrate-c0 => NADH-c0 + CO2-c0 + 2-Oxoglutarate-c0 | c 8 | - | HLX50_01160 | -
L-2-aminoadipate:2-oxoglutarate aminotransferase | 2-Oxoglutarate-c0 + L-2-Aminoadipate-c0 => 2-Oxoadipate-c0 + L-Glutamate-c0 | c 8 | - | HLX50_03305 or HLX50_10805 | -
L-2-aminoadipate:2-oxoglutarate aminotransferase | 2-Oxoadipate-c0 + L-Glutamate-c0 => 2-Oxoglutarate-c0 + L-2-Aminoadipate-c0 | c 8 | - | HLX50_21900 | -
acetyl-CoA:2-oxoglutarate C-acetyltransferase (thioester-hydrolysing, carboxymethyl forming) | Acetyl-CoA-c0 + 2-Oxoglutarate-c0 + H2O-c0 => H+-c0 + Homocitrate-c0 + CoA-c0 | c 8 | - | HLX50_10780 | -
acetyl-CoA:2-oxoglutarate C-acetyltransferase (thioester-hydrolysing, carboxymethyl forming) | H+-c0 + Homocitrate-c0 + CoA-c0 => Acetyl-CoA-c0 + 2-Oxoglutarate-c0 + H2O-c0 | c 8 | - | HLX50_10455 | -

Genes: HLX50_10455, HLX50_01160, HLX50_03305, HLX50_10805, HLX50_10780, HLX50_21900

Subsystem: L-lysine biosynthesis V